Cardiolipin Biosynthesis CL(i-15:0/i-18:0/i-22:0/i-24:0) (SMP0466025)

Organism: Homo sapiens
Category: Metabolite Pathway / Metabolic

Description
Cardiolipin (CL) is an important component of the inner mitochondrial membrane where it constitutes about 20% of the total lipid composition. It is essential for the optimal function of numerous enzymes that are involved in mitochondrial energy metabolism (Wikipedia). Cardiolipin biosynthesis occurs mainly in the mitochondria, but there also exists an alternative synthesis route for CDP-diacylglycerol that takes place in the endoplasmic reticulum. This second route may supplement this pathway. All membrane-localized enzymes are coloured dark green in the image. First, dihydroxyacetone phosphate (or glycerone phosphate) from glycolysis is used by the cytosolic enzyme glycerol-3-phosphate dehydrogenase [NAD(+)] to synthesize sn-glycerol 3-phosphate. Second, the mitochondrial outer membrane enzyme glycerol-3-phosphate acyltransferase esterifies an acyl-group to the sn-1 position of sn-glycerol 3-phosphate to form 1-acyl-sn-glycerol 3-phosphate (lysophosphatidic acid or LPA). Third, the enzyme 1-acyl-sn-glycerol-3-phosphate acyltransferase converts LPA into phosphatidic acid (PA or 1,2-diacyl-sn-glycerol 3-phosphate) by esterifying an acyl-group to the sn-2 position of the glycerol backbone. PA is then transferred to the inner mitochondrial membrane to continue cardiolipin synthesis. Fourth, magnesium-dependent phosphatidate cytidylyltransferase catalyzes the conversion of PA into CDP-diacylglycerol. Fifth, CDP-diacylglycerol--glycerol-3-phosphate 3-phosphatidyltransferase synthesizes phosphatidylglycerophosphate (PGP). Sixth, phosphatidylglycerophosphatase and protein-tyrosine phosphatase dephosphorylates PGP to form phosphatidylglycerol (PG). Last, cardiolipin synthase catalyzes the synthesis of cardiolipin by transferring a phosphatidyl group from a second CDP-diacylglycerol to PG. It requires a divalent metal cation cofactor.

References
PMID 16678169, PMID 21173190, PMID 22409430, PMID 18238778, PMID 24549054, PMID 7772607, PMID 14702039, PMID 17974005